Path2Models BMID000000141207: Ubiquinone and other terpenoid-quinone biosynthesis
Organism: Prochlorococcus marinus subsp. pastoris (strain CCMP1986 / MED4)
17 reactions and 12 genes.
The model assigns no subsystems; reactions are grouped by the KEGG pathway of their KEGG reaction, so a group may be only a fragment of its pathway. Arrows are two-way because the pipeline did not curate directions.

1. 4-(2-carboxyphenyl)-4-oxobutanoyl-CoA dehydratase (cyclizing) (MNXR32993_i), EC 4.1.3.36
   H2O + 1,4-dihydroxy-2-naphthoyl-CoA(4-) <=> H(+) + 4-(2'-carboxyphenyl)-4-oxobutyryl-CoA  (intracellular)
   Genes: PMM0608

2. O-Succinylbenzoate:CoA ligase (AMP-forming) (MNXR33936_i), EC 6.2.1.26
   diphosphate(3-) + AMP + 4-(2'-carboxyphenyl)-4-oxobutyryl-CoA <=> CoA + 2-succinatobenzoate + ATP  (intracellular)
   Genes: PMM0174

3. (1R,6R)-6-hydroxy-2-succinylcyclohexa-2,4-diene-1-carboxylate hydrolyase (2-succinylbenzoate-forming) (MNXR4945_i), EC 4.2.1.113
   2-succinatobenzoate + H2O <=> (1R,6R)-2-(3-carboxylatopropanoyl)-6-hydroxycyclohexa-2,4-diene-1-carboxylate  (intracellular)
   Genes: PMM0175

4. chorismate hydroxymutase (MNXR3070_i), EC 5.4.4.2, 5.4.99.6
   chorismate(2-) <=> isochorismate(2-)  (intracellular)
   Genes: PMM0177

5. 2-succinyl-5-enolpyruvyl-6-hydroxy-3-cyclohexene-1-carboxylate synthase (MNXR57284_i), EC 2.2.1.9
   H(+) + 2-oxoglutarate + isochorismate(2-) <=> CO(2) + 2-succinyl-5-enolpyruvyl-6-hydroxy-3-cyclohexene-1-carboxylate  (intracellular)
   Genes: PMM0607

6. all-trans-polyprenyl diphosphate:1,4-dihydroxy-2-naphthoate polyprenyltransferase (MNXR59899_i), EC 2.5.1.74
   1,4-dihydroxy-2-naphthoate + all-trans-Octaprenyl diphosphate <=> diphosphate(3-) + CO(2) + 2-Demethylmenaquinone  (intracellular)
   Genes: PMM0176

7. S-adenosyl-L-methione:demethylmenaquinone methyltransferase (MNXR59755_i), EC 2.1.1.163
   H(+) + S-adenosyl-L-homocysteine + Menaquinone <=> S-adenosyl-L-methionine + 2-Demethylmenaquinone  (intracellular)
   Genes: PMM0431

8. R06859 (MNXR60302_i), EC 2.1.1.163
   H(+) + Phylloquinone + S-adenosyl-L-homocysteine <=> S-adenosyl-L-methionine + demethylphylloquinone  (intracellular)
   Genes: PMM0431

9. R06858 (MNXR60301_i), EC 2.5.1.-
   1,4-dihydroxy-2-naphthoate + Phytyl diphosphate <=> diphosphate(3-) + CO(2) + demethylphylloquinone  (intracellular)
   Genes: PMM0176

10. Polyisopentenylpyrolinate:4-hydroxybenzoate nonaprenyltransferase (MNXR59756_i), EC 2.5.1.-, 2.5.1.39
   H(+) + diphosphate(3-) + 4-Hydroxy-3-polyprenylbenzoate <=> 4-hydroxybenzoate + all-trans-Polyprenyl diphosphate  (intracellular)
   Genes: PMM0456

11. all-trans-octaprenyl-diphosphate:4-hydroxybenzoate 3-octaprenyltransferase (MNXR55621_i), EC 2.5.1.-, 2.5.1.39
   4-hydroxybenzoate + all-trans-Octaprenyl diphosphate <=> diphosphate(3-) + 4-hydroxy-3-octaprenylbenzoate  (intracellular)
   Genes: PMM0456

12. R08774 (MNXR60917_i), EC 2.1.1.201
   S-adenosyl-L-homocysteine + 2-Polyprenyl-3-methyl-6-methoxy-1,4-benzoquinone <=> S-adenosyl-L-methionine + 2-Polyprenyl-6-methoxy-1,4-benzoquinone  (intracellular)
   Genes: PMM0431

13. R08773 (MNXR18374_i), EC 1.14.13.-
   H2O + 2-Polyprenyl-6-methoxy-1,4-benzoquinone <=> dioxygen + 2-Polyprenyl-6-methoxyphenol  (intracellular)
   Genes: PMM0834

14. R04989 (MNXR36135_i), EC 1.14.13.-
   2-methoxy-6-(all-trans-octaprenyl)phenol + dioxygen + NADPH <=> 6-methoxy-2-octaprenyl-1,4-benzoquinone + H2O + NADP(+)  (intracellular)
   Genes: PMM0834

15. methyltransferase (MNXR56039_i), EC 2.1.1.163, 2.1.1.201
   H(+) + S-adenosyl-L-homocysteine + 2-Octaprenyl-3-methyl-6-methoxy-1,4-benzoquinone <=> S-adenosyl-L-methionine + 6-methoxy-2-octaprenyl-1,4-benzoquinone  (intracellular)
   Genes: PMM0431

16. 1,4-dihydroxy-2-naphthoyl-CoA hydrolase (MNXR9109_i), EC 3.1.2.28
   H2O + 1,4-dihydroxy-2-naphthoyl-CoA(4-) <=> H(+) + CoA + 1,4-dihydroxy-2-naphthoate  (intracellular)
   Genes: PMM0173

17. L-tyrosine:2-oxoglutarate aminotransferase (MNXR32524_i), EC 2.6.1.1, 2.6.1.5, 2.6.1.57, 2.6.1.9
   2-oxoglutarate + L-tyrosine zwitterion <=> 3-(4-hydroxyphenyl)pyruvate + L-glutamate  (intracellular)
   Genes: PMM0674 or PMM0186